Path2Models BMID000000142332: Atrazine degradation
Organism: Helicobacter pylori XZ274
1 reaction and 2 genes.
The model assigns no subsystems; reactions are grouped by the KEGG pathway of their KEGG reaction, so a group may be only a fragment of its pathway. Arrows are two-way because the pipeline did not curate directions.

1. Urea amidohydrolase (MNXR5297_i), EC 3.5.1.5
   2 H(+) + urea + H2O <=> CO(2) + 2 NH4(+)  (intracellular)
   Genes: MWE_0110 or MWE_0111